Reactions with no subsystem in Shewanella sp. (strain MR-4) (part 1 of 6)
Subsystem of Path2Models BMID000000141015, a genome-scale metabolic model of Shewanella sp. (strain MR-4). It holds 846 reactions and 574 genes.

1. hydrogen:ferredoxin oxidoreductase, EC 1.12.7.2, 1.12.99.-
   2 H(+) + reduced ferredoxin <-> oxidized ferredoxin + H2  (intracellular)
   Genes: Shewmr4_3250 or MetaCyc_GI2N_3376_MONOMER

2. L-glutamate:ferredoxin oxidoreductase (deaminating), EC 1.4.7.1
   3 H(+) + NH4(+) + 2 reduced ferredoxin + 2-oxoglutarate <-> 2 oxidized ferredoxin + H2O + L-glutamate  (intracellular)
   Genes: MetaCyc_GI2N_3480_MONOMER

3. MNXR57132_i, EC 1.2.7.4
   H(+) + CO(2) + reduced ferredoxin <-> oxidized ferredoxin + H2O + carbon monoxide  (intracellular)

4. MNXR57577_i, EC 4.1.99.17
   3 H(+) + 5'-deoxyadenosine + formate + L-methionine zwitterion + 4-amino-2-methyl-5-phosphonatomethylpyrimidine(2-) + carbon monoxide <-> S-adenosyl-L-methionine + 5-amino-1-(5-phosphonato-D-ribosyl)imidazol-3-ium  (intracellular)
   Genes: MetaCyc_GI2N_1967_MONOMER

5. MNXR23774_i, EC 2.1.1.163
   H(+) + menaquinol-11 + S-adenosyl-L-homocysteine <-> S-adenosyl-L-methionine + demethylmenaquinol-11  (intracellular)
   Genes: MetaCyc_GI2N_3678_MONOMER

6. MNXR52141_i, EC 2.1.1.-, 2.1.1.163
   S-adenosyl-L-homocysteine + a menaquinone <-> a demethylmenaquinone + S-adenosyl-L-methionine  (intracellular)
   Genes: MetaCyc_GI2N_3678_MONOMER

7. MNXR62488_i, EC 2.1.1.163
   H(+) + menaquinol-7 + S-adenosyl-L-homocysteine <-> S-adenosyl-L-methionine + demethylmenaquinol-7  (intracellular)
   Genes: MetaCyc_GI2N_3678_MONOMER

8. MNXR63708_i, EC 2.5.1.74
   H(+) + all-trans-Heptaprenyl diphosphate + 1,4-dihydroxy-2-naphthoate <-> diphosphate(3-) + CO(2) + demethylmenaquinol-7  (intracellular)

9. 3-methyl-2-oxobutanoate:[dihydrolipoyllysine-residue (2-methylpropanoyl)transferase] lipoyllysine 2-oxidoreductase (decarboxylating, acceptor-2-methylpropanoylating), EC 1.2.4.4
   H(+) + 3-methyl-2-oxobutanoate + Enzyme N6-(lipoyl)lysine <-> CO(2) + [Dihydrolipoyllysine-residue (2-methylpropanoyl)transferase] S-(2-methylpropanoyl)dihydrolipoyllysine  (intracellular)
   Genes: Shewmr4_2027 or Shewmr4_2028

10. (S)-3-Methyl-2-oxopentanoate:[dihydrolipoyllysine-residue (2-methylpropanoyl)transferase] lipoyllysine 2-oxidoreductase (decarboxylating, acceptor-2-methylpropanoylating), EC 1.2.4.4
   H(+) + (S)-3-methyl-2-oxovalerate + Enzyme N6-(lipoyl)lysine <-> CO(2) + [Dihydrolipoyllysine-residue (2-methylpropanoyl)transferase] S-(2-methylbutanoyl)dihydrolipoyllysine  (intracellular)
   Genes: Shewmr4_2027 or Shewmr4_2028

11. 4-methyl-2-oxopentanoate:[dihydrolipoyllysine-residue (2-methylpropanoyl)transferase] lipoyllysine 2-oxidoreductase (decarboxylating, acceptor-2-methylpropanoylating), EC 1.2.4.4
   H(+) + 4-methyl-2-oxopentanoate + Enzyme N6-(lipoyl)lysine <-> CO(2) + [Dihydrolipoyllysine-residue (2-methylpropanoyl)transferase] S-(3-methylbutanoyl)dihydrolipoyllysine  (intracellular)
   Genes: Shewmr4_2027 or Shewmr4_2028

12. pyruvate:NAD+ 2-oxidoreductase (CoA-acetylating), EC 1.2.1.-, 1.2.1.51, 1.2.4.1, 1.8.1.4, 2.3.1.12
   CoA + pyruvate + NAD(+) <-> NADH(2-) + CO(2) + acetyl-CoA(4-)  (intracellular)
   Genes: Shewmr4_0428 or Shewmr4_0429 or Shewmr4_0430 or Shewmr4_1494 or MetaCyc_GI2N_451_MONOMER

13. Acetyl-CoA:carbon-dioxide ligase (ADP-forming), EC 6.4.1.2
   acetyl-CoA(4-) + Carboxybiotin-carboxyl-carrier protein <-> malonyl-CoA(5-) + Holo-[carboxylase]  (intracellular)
   Genes: Shewmr4_0510

14. biotin-carboxyl-carrier-protein:carbon-dioxide ligase (ADP-forming), EC 6.3.4.14
   ATP + bicarbonate + Holo-[carboxylase] <-> Carboxybiotin-carboxyl-carrier protein + ADP + phosphate  (intracellular)
   Genes: Shewmr4_0510

15. acetyl-CoA:acetoin O-acetyltransferase, EC 2.3.1.190
   H(+) + NADH(2-) + acetyl-CoA(4-) + acetaldehyde <-> CoA + acetoin + NAD(+)  (intracellular)

16. 2-Propyn-1-al:NAD+ oxidoreductase, EC 1.2.1.3
   H2O + prop-2-ynal + NAD(+) <-> 2 H(+) + NADH(2-) + propynoate  (intracellular)
   Genes: Shewmr4_0249

17. 2-Oxoglutarate dehydrogenase complex, EC 1.2.1.52, 1.2.4.2, 1.8.1.4, 2.3.1.61
   CoA + 2-oxoglutarate + NAD(+) <-> NADH(2-) + CO(2) + succinyl-CoA(5-)  (intracellular)
   Genes: Shewmr4_0430 or Shewmr4_1635 or Shewmr4_1636

18. 2-oxoglutarate:[dihydrolipoyllysine-residue succinyltransferase]-lipoyllysine 2-oxidoreductase (decarboxylating, acceptor-succinylating), EC 1.2.4.2
   2 H(+) + 2-oxoglutarate + Enzyme N6-(lipoyl)lysine <-> CO(2) + [Dihydrolipoyllysine-residue succinyltransferase] S-succinyldihydrolipoyllysine  (intracellular)
   Genes: Shewmr4_0430 or Shewmr4_1635 or Shewmr4_1636

19. R09094
   H(+) + formate <-> CO(2) + H2  (intracellular)
   Genes: Shewmr4_0101 or Shewmr4_0102 or Shewmr4_0103 or Shewmr4_0104 or Shewmr4_0825 or Shewmr4_3252 or Shewmr4_3662 or Shewmr4_3720 or Shewmr4_3721 or Shewmr4_3722 or Shewmr4_3724 or Shewmr4_3725 or Shewmr4_3726 or MetaCyc_GI2N_3901_MONOMER

20. RXN-13158.c, EC 1.1.1.85
   NAD(+) + (2R,3S)-3-isopropylmalate(2-) <-> NADH(2-) + CO(2) + 4-methyl-2-oxopentanoate  (intracellular)
   Genes: Shewmr4_3587 or MetaCyc_GI2N_3721_MONOMER

21. MNXR61998_i, EC 1.2.4.4
   H(+) + 4-methyl-2-oxopentanoate + an [apo BCAA dehydrogenase E2 protein] N6-lipoyl-L-lysine <-> a [apo BCAA dehydrogenase E2 protein] N6-S-[3-methylbutanoyl]dihydrolipoyl-L-lysine + CO(2)  (intracellular)
   Genes: MetaCyc_GI2N_2120_MONOMER

22. MNXR61993_i, EC 2.3.1.168
   a [apo BCAA dehydrogenase E2 protein] N6-S-[3-methylbutanoyl]dihydrolipoyl-L-lysine + CoA <-> an [apo BCAA dehydrogenase E2 protein] N6-dihydrolipoyl-L-lysine + isovaleryl-CoA  (intracellular)

23. MNXR22918_i, EC 1.8.1.4
   H(+) + NADH(2-) + an [apo BCAA dehydrogenase E2 protein] N6-lipoyl-L-lysine <-> an [apo BCAA dehydrogenase E2 protein] N6-dihydrolipoyl-L-lysine + NAD(+)  (intracellular)
   Genes: MetaCyc_GI2N_453_MONOMER

24. MNXR19382_i, EC 2.3.1.168
   isobutyryl-CoA + an [apo BCAA dehydrogenase E2 protein] N6-dihydrolipoyl-L-lysine <-> an [apo BCAA dehydrogenase E2 protein] N6-S-[2-methylpropanoyl]dihydrolipoyl-L-lysine + CoA  (intracellular)

25. MNXR61463_i, EC 1.2.4.4
   H(+) + 3-methyl-2-oxobutanoate + an [apo BCAA dehydrogenase E2 protein] N6-lipoyl-L-lysine <-> an [apo BCAA dehydrogenase E2 protein] N6-S-[2-methylpropanoyl]dihydrolipoyl-L-lysine + CO(2)  (intracellular)
   Genes: MetaCyc_GI2N_2120_MONOMER

26. MNXR22886_i, EC 4.1.1.72
   H(+) + 3-methyl-2-oxobutanoate <-> CO(2) + isobutyraldehyde  (intracellular)

27. MNXR22890_i, EC 1.1.1.1
   H(+) + NADH(2-) + isobutyraldehyde <-> isobutanol + NAD(+)  (intracellular)
   Genes: MetaCyc_GI2N_329_MONOMER or MetaCyc_GI2N_1587_MONOMER or MetaCyc_GI2N_1767_MONOMER or MetaCyc_GI2N_1871_MONOMER or MetaCyc_GI2N_2254_MONOMER or MetaCyc_GI2N_3538_MONOMER

28. MNXR64215_i, EC 1.1.1.-
   H2O + 2 NAD(+) + UDP-N-acetyl-alpha-D-mannosamine <-> 3 H(+) + 2 NADH(2-) + UDP-N-acetyl-beta-D-mannosaminouronate  (intracellular)
   Genes: MetaCyc_GI2N_4023_MONOMER

29. MNXR56888_i, EC 2.4.1.180
   H(+) + UDP + beta-D-ManNAcA-(1->4)-alpha-D-GlcNAc-1-diphospho-ditrans,octacis-undecaprenol <-> N-acetyl-D-glucosaminyldiphospho-ditrans,octacis-undecaprenol + UDP-N-acetyl-beta-D-mannosaminouronate  (intracellular)

30. UDP-N-acetyl-D-glucosamine:undecaprenyl-phosphate N-acetyl-D-glucosamine phosphotransferase, EC 2.7.8.33
   UDP-N-acetyl-alpha-D-glucosamine(2-) + ditrans,octacis-undecaprenyl phosphate <-> N-acetyl-D-glucosaminyldiphospho-ditrans,octacis-undecaprenol + UMP(2-)  (intracellular)
   Genes: MetaCyc_GI2N_1385_MONOMER or MetaCyc_GI2N_1386_MONOMER

31. MNXR62269_i, EC 2.7.8.-
   UDP-N-acetylmuramoyl-L-alanyl-D-glutamyl-6-carboxy-L-lysyl-D-alanyl-D-alanine + trans,octacis-decaprenyl phosphate <-> N-acetylmuramoyl-pentapeptide-diphospho-decaprenol + UMP(2-)  (intracellular)
   Genes: MetaCyc_GI2N_3707_MONOMER

32. MNXR62270_i, EC 2.4.1.227
   H(+) + N-acetylglucosamine--N-acetylmuramyl-(pentapeptide) pyrophosphoryl-decaprenol + UDP <-> N-acetylmuramoyl-pentapeptide-diphospho-decaprenol + UDP-N-acetyl-alpha-D-glucosamine(2-)  (intracellular)
   Genes: MetaCyc_GI2N_3704_MONOMER

33. MNXR62354_i, EC 2.4.1.227
   H(+) + N-acetylmuramoyl-L-alanyl-D-glutamyl-L-lysyl-D-alanine-diphosphoundecaprenyl-N-acetylglucosamine + UDP <-> N-acetylmuramoyl-L-alanyl-γ-D-glutamyl-L-lysyl- D-alanyl-diphosphoundecaprenol + UDP-N-acetyl-alpha-D-glucosamine(2-)  (intracellular)
   Genes: MetaCyc_GI2N_3704_MONOMER

34. MNXR37391_i, EC 2.7.8.13
   ditrans,octacis-undecaprenyl phosphate + UDP-N-acetylmuramoyl-L-alanyl-γ-D-glutamyl-L-lysyl-D-alanine <-> N-acetylmuramoyl-L-alanyl-γ-D-glutamyl-L-lysyl- D-alanyl-diphosphoundecaprenol + UMP(2-)  (intracellular)
   Genes: MetaCyc_GI2N_3707_MONOMER

35. RXN-14025
   UMP(2-) + H2O <-> uridine + phosphate  (intracellular)

36. MNXR6175_i, EC 3.2.2.3
   H2O + uridine <-> uracil + aldehydo-D-ribose  (intracellular)
   Genes: MetaCyc_GI2N_3433_MONOMER

37. MNXR22786_i
   H(+) + ribose-1-arsenate + dihydrolipoate <-> lipoate + aldehydo-D-ribose + arsenite(1-)  (intracellular)
   Genes: MetaCyc_GI2N_2452_MONOMER

38. MNXR20082_i, EC 3.2.2.7
   H2O + adenosine <-> adenine + aldehydo-D-ribose  (intracellular)

39. MNXR24255_i
   beta-D-ribose <-> aldehydo-D-ribose  (intracellular)

40. MNXR20463_i, EC 3.2.2.2
   H2O + inosine <-> aldehydo-D-ribose + hypoxanthine  (intracellular)

41. MNXR62118_i, EC 2.7.1.15
   H(+) + ADP + D-ribose 5-phosphate <-> aldehydo-D-ribose + ATP  (intracellular)
   Genes: MetaCyc_GI2N_3434_MONOMER

42. MNXR24171_i, EC 3.2.2.1
   H2O + xanthosine <-> aldehydo-D-ribose + 9H-xanthine  (intracellular)
   Genes: MetaCyc_GI2N_3433_MONOMER

43. MNXR37246_i, EC 3.2.2.1
   H2O + purine ribonucleoside <-> aldehydo-D-ribose + purine nucleobase  (intracellular)
   Genes: MetaCyc_GI2N_3433_MONOMER

44. MNXR24172_i, EC 3.2.2.1
   H2O + guanosine <-> aldehydo-D-ribose + guanine  (intracellular)

45. MNXR5507_i, EC 3.2.2.-
   H2O + cytidine <-> aldehydo-D-ribose + cytosine  (intracellular)

46. MNXR63854_i, EC 2.4.2.29
   7-ammoniomethyl-7-deazaguanine + a guanine34 in tRNA <-> a 7-aminomethyl-7-deazaguanosine34 in tRNA + guanine  (intracellular)
   Genes: MetaCyc_GI2N_1451_MONOMER

47. MNXR24120_i, EC 2.4.99.17
   2 H(+) + an epoxyqueuosine34 in tRNA + adenine + L-methionine zwitterion <-> a 7-aminomethyl-7-deazaguanosine34 in tRNA + S-adenosyl-L-methionine  (intracellular)
   Genes: MetaCyc_GI2N_1450_MONOMER

48. MNXR57387_i, EC 2.1.1.172
   H(+) + N2-methylguanine1207 in 16S rRNA + S-adenosyl-L-homocysteine <-> guanine1207 in 16S rRNA + S-adenosyl-L-methionine  (intracellular)
   Genes: MetaCyc_GI2N_714_MONOMER

49. MNXR23778_i, EC 2.1.1.163
   H(+) + menaquinol-13 + S-adenosyl-L-homocysteine <-> S-adenosyl-L-methionine + demethylmenaquinol-13  (intracellular)
   Genes: MetaCyc_GI2N_3678_MONOMER

50. MNXR23775_i, EC 2.1.1.163
   H(+) + menaquinol-12 + S-adenosyl-L-homocysteine <-> S-adenosyl-L-methionine + demethylmenaquinol-12  (intracellular)
   Genes: MetaCyc_GI2N_3678_MONOMER

51. MNXR23690_i, EC 2.1.1.163
   H(+) + menaquinone-7 + S-adenosyl-L-homocysteine <-> demethylmenaquinone-7 + S-adenosyl-L-methionine  (intracellular)

52. MNXR61903_i, EC 2.1.1.80
   S-adenosyl-L-methionine + peptidyl-glutamate <-> a protein-L-glutamate--O5-methyl-ester + S-adenosyl-L-homocysteine  (intracellular)
   Genes: MetaCyc_GI2N_1312_MONOMER or MetaCyc_GI2N_2190_MONOMER

53. MNXR62022_i, EC 3.1.1.61
   methanol + peptidyl-glutamate <-> a protein-L-glutamate--O5-methyl-ester + H2O  (intracellular)
   Genes: MetaCyc_GI2N_1357_MONOMER or MetaCyc_GI2N_2188_MONOMER

54. MNXR710_i, EC 2.1.1.163
   H(+) + S-adenosyl-L-homocysteine + menaquinol-8 <-> S-adenosyl-L-methionine + 2-demethylmenaquinol-8  (intracellular)
   Genes: MetaCyc_GI2N_3678_MONOMER

55. MNXR49040_i, EC 2.8.1.6
   H(+) + biotin + 2 5'-deoxyadenosine + 2 L-methionine zwitterion + an unsulfurated sulfur acceptor <-> dethiobiotin(1-) + 2 S-adenosyl-L-methionine + S-sulfanyl-[acceptor]  (intracellular)
   Genes: MetaCyc_GI2N_2463_MONOMER or MetaCyc_GI2N_3381_MONOMER

56. MNXR49618_i
   an L-cysteine desulfurase + S-sulfanyl-[acceptor] <-> an [L-cysteine desulfurase]-S-sulfanyl-L-cysteine + a sulfur acceptor  (intracellular)
   Genes: MetaCyc_GI2N_1824_MONOMER or MetaCyc_GI2N_3256_MONOMER

57. MNXR24160_i, EC 2.8.1.7
   L-cysteine zwitterion + an L-cysteine desulfurase <-> L-alanine zwitterion + an [L-cysteine desulfurase]-S-sulfanyl-L-cysteine  (intracellular)
   Genes: MetaCyc_GI2N_1824_MONOMER or MetaCyc_GI2N_3256_MONOMER

58. MNXR22178_i, EC 2.8.1.11
   a carboxy-adenylated small subunit of molybdopterin synthase + an [L-cysteine desulfurase]-S-sulfanyl-L-cysteine <-> a thiocarboxylated small subunit of molybdopterin synthase + AMP + an L-cysteine desulfurase  (intracellular)

59. MNXR63500_i, EC 2.8.1.12
   2 a small subunit of molybdopterin synthase + molybdopterin(3-) <-> 2 a thiocarboxylated small subunit of molybdopterin synthase + precursor Z + H2O  (intracellular)
   Genes: MetaCyc_GI2N_294_MONOMER or MetaCyc_GI2N_295_MONOMER

60. MNXR9544_i, EC 4.1.99.18
   diphosphate(3-) + precursor Z <-> GTP  (intracellular)
   Genes: MetaCyc_GI2N_292_MONOMER

61. MNXR22265_i
   AMP + an L-cysteine desulfurase + a thiocarboxy-adenylated-[ThiS-Protein] <-> an [L-cysteine desulfurase]-S-sulfanyl-L-cysteine + a carboxy-adenylated-[ThiS sulfur-carrier protein]  (intracellular)

62. MNXR24017_i, EC 2.7.7.73
   diphosphate(3-) + a carboxy-adenylated-[ThiS sulfur-carrier protein] <-> a ThiS sulfur-carrier protein + ATP  (intracellular)

63. MNXR24802_i, EC 2.8.1.10
   2-iminoacetate + 1-deoxy-D-xylulose 5-phosphate(2-) + a thiocarboxy-adenylated-[ThiS-Protein] <-> a ThiS sulfur-carrier protein + 2 H2O + (R,Z)- 2-(2-carboxy-4-methylthiazol-5(2H)-ylidene)ethyl phosphate  (intracellular)
   Genes: MetaCyc_GI2N_1971_MONOMER

64. MNXR62641_i, EC 2.5.1.3
   2 H(+) + 2-Methyl-4-amino-5-hydroxymethylpyrimidine diphosphate + (R,Z)- 2-(2-carboxy-4-methylthiazol-5(2H)-ylidene)ethyl phosphate <-> diphosphate(3-) + CO(2) + thiamine(1+) monophosphate(2-)  (intracellular)
   Genes: MetaCyc_GI2N_1968_MONOMER

65. MNXR62394_i, EC 1.2.5.1
   H2O + pyruvate + L-glutamine residue <-> CO(2) + an ubiquinol + acetate  (intracellular)
   Genes: MetaCyc_GI2N_451_MONOMER

66. MNXR21696_i, EC 2.1.1.64
   H(+) + an ubiquinol + S-adenosyl-L-homocysteine <-> S-adenosyl-L-methionine + a demethylated ubiquinol  (intracellular)
   Genes: MetaCyc_GI2N_2004_MONOMER

67. MNXR23710_i, EC 2.1.1.163
   H(+) + S-adenosyl-L-homocysteine + menaquinol-6 <-> S-adenosyl-L-methionine + demethylmenaquinol-6  (intracellular)
   Genes: MetaCyc_GI2N_3678_MONOMER

68. R02961, EC 2.1.1.72
   H(+) + DNA-6-Methyl-Amino-Purines + S-adenosyl-L-homocysteine <-> DNA-Adenines + S-adenosyl-L-methionine  (intracellular)
   Genes: MetaCyc_GI2N_3830_MONOMER

69. MNXR24277_i
   S-adenosyl-L-homocysteine + a methylated ribosomal protein L11 <-> S-adenosyl-L-methionine + a non-methylated ribosomal protein L11  (intracellular)
   Genes: MetaCyc_GI2N_424_MONOMER

70. MNXR63937_i
   S-adenosyl-L-homocysteine + a protein containing methylthiolated aspartate <-> S-adenosyl-L-methionine + protein polypeptide chain  (intracellular)
   Genes: MetaCyc_GI2N_3578_MONOMER

71. MNXR61742_i, EC 3.4.11.15, 3.4.11.20, 3.4.11.21, 3.4.11.3, 3.4.11.6, 3.4.18.1, 3.4.21.-, 3.4.21.1, 3.4.21.10, 3.4.21.100, 3.4.21.102, 3.4.21.103, 3.4.21.106, 3.4.21.107, 3.4.21.108, 3.4.21.109, 3.4.21.112, 3.4.21.117, 3.4.21.118, 3.4.21.12, 3.4.21.19, 3.4.21.2, 3.4.21.20, 3.4.21.25, 3.4.21.26, 3.4.21.3, 3.4.21.34, 3.4.21.35, 3.4.21.36, 3.4.21.37, 3.4.21.39, 3.4.21.4, 3.4.21.48, 3.4.21.49, 3.4.21.50, 3.4.21.53, 3.4.21.57, 3.4.21.59, 3.4.21.61, 3.4.21.62, 3.4.21.63, 3.4.21.64, 3.4.21.65, 3.4.21.66, 3.4.21.67, 3.4.21.70, 3.4.21.71, 3.4.21.76, 3.4.21.78, 3.4.21.79, 3.4.21.80, 3.4.21.81, 3.4.21.82, 3.4.21.90, 3.4.21.91, 3.4.21.92, 3.4.21.93, 3.4.21.94, 3.4.21.96, 3.4.21.97, 3.4.21.99, 3.4.22.1, 3.4.22.10, 3.4.22.15, 3.4.22.16, 3.4.22.2, 3.4.22.25, 3.4.22.27, 3.4.22.3, 3.4.22.30, 3.4.22.31, 3.4.22.32, 3.4.22.33, 3.4.22.34, 3.4.22.35, 3.4.22.37, 3.4.22.38, 3.4.22.39, 3.4.22.41, 3.4.22.42, 3.4.22.43, 3.4.22.44, 3.4.22.46, 3.4.22.47, 3.4.22.48, 3.4.22.50, 3.4.22.51, 3.4.22.52, 3.4.22.6, 3.4.22.67, 3.4.22.7, 3.4.22.8, 3.4.23.1, 3.4.23.12, 3.4.23.16, 3.4.23.18, 3.4.23.19, 3.4.23.2, 3.4.23.20, 3.4.23.21, 3.4.23.22, 3.4.23.23, 3.4.23.24, 3.4.23.25, 3.4.23.26, 3.4.23.28, 3.4.23.29, 3.4.23.3, 3.4.23.30, 3.4.23.31, 3.4.23.32, 3.4.23.34, 3.4.23.40, 3.4.23.41, 3.4.23.42, 3.4.23.44, 3.4.23.47, 3.4.23.49, 3.4.23.5, 3.4.24.1, 3.4.24.11, 3.4.24.12, 3.4.24.15, 3.4.24.17, 3.4.24.18, 3.4.24.20, 3.4.24.21, 3.4.24.22, 3.4.24.23, 3.4.24.24, 3.4.24.25, 3.4.24.26, 3.4.24.27, 3.4.24.28, 3.4.24.29, 3.4.24.30, 3.4.24.31, 3.4.24.33, 3.4.24.34, 3.4.24.35, 3.4.24.36, 3.4.24.37, 3.4.24.38, 3.4.24.39, 3.4.24.40, 3.4.24.41, 3.4.24.42, 3.4.24.43, 3.4.24.44, 3.4.24.45, 3.4.24.46, 3.4.24.47, 3.4.24.48, 3.4.24.49, 3.4.24.50, 3.4.24.51, 3.4.24.52, 3.4.24.53, 3.4.24.54, 3.4.24.6, 3.4.24.60, 3.4.24.61, 3.4.24.62, 3.4.24.63, 3.4.24.65, 3.4.24.66, 3.4.24.67, 3.4.24.69, 3.4.24.72, 3.4.24.73, 3.4.24.74, 3.4.24.78, 3.4.24.81, 3.4.24.83, 3.4.24.85, 3.4.25.1, 5.3.4.1
   protein polypeptide chain <-> a peptide  (intracellular)
   Genes: MetaCyc_GI2N_2630_MONOMER or MetaCyc_GI2N_1539_MONOMER or MetaCyc_GI2N_2606_MONOMER or MetaCyc_GI2N_2607_MONOMER or MetaCyc_GI2N_3665_MONOMER or MetaCyc_GI2N_2605_MONOMER or MetaCyc_GI2N_2204_MONOMER or MetaCyc_GI2N_2484_MONOMER or MetaCyc_GI2N_47_MONOMER or MetaCyc_GI2N_1757_MONOMER or MetaCyc_GI2N_1130_MONOMER

72. MNXR61801_i, EC 3.4.23.43
   a cleaved type IV prepillin + a peptide <-> a type IV prepillin  (intracellular)
   Genes: MetaCyc_GI2N_441_MONOMER

73. MNXR61756_i, EC 3.4.14.2, 3.4.14.4, 3.4.15.1, 3.4.15.4, 3.4.15.5
   H2O + oligopeptide <-> a peptide + dipeptide  (intracellular)
   Genes: MetaCyc_GI2N_2143_MONOMER or MetaCyc_GI2N_1409_MONOMER or MetaCyc_GI2N_1599_MONOMER or MetaCyc_GI2N_2405_MONOMER

74. MNXR61757_i, EC 3.4.14.5
   H2O + polypeptide <-> a peptide + dipeptide  (intracellular)
   Genes: MetaCyc_GI2N_677_MONOMER

75. MNXR61808_i, EC 3.4.24.56
   polypeptide <-> a peptide  (intracellular)
   Genes: MetaCyc_GI2N_1481_MONOMER

76. MNXR61813_i, EC 3.4.24.71
   big endothelin <-> endothelin 1 + a peptide  (intracellular)
   Genes: MetaCyc_GI2N_456_MONOMER or MetaCyc_GI2N_522_MONOMER or MetaCyc_GI2N_3304_MONOMER

77. MNXR61747_i, EC 3.4.11.5
   L-proline + a peptide <-> a L-prolyl peptide + H2O  (intracellular)
   Genes: MetaCyc_GI2N_1503_MONOMER or MetaCyc_GI2N_336_MONOMER

78. MNXR61783_i, EC 3.4.21.83, 3.4.24.16, 3.4.24.70
   oligopeptide <-> a peptide  (intracellular)
   Genes: MetaCyc_GI2N_1539_MONOMER or MetaCyc_GI2N_142_MONOMER or MetaCyc_GI2N_3980_MONOMER

79. MNXR61809_i, EC 3.4.24.57
   H2O + a O-sialoglycoprotein <-> a peptide  (intracellular)
   Genes: MetaCyc_GI2N_3021_MONOMER

80. MNXR61741_i, EC 3.4.11.-, 3.4.11.13, 3.4.11.22, 3.4.11.23
   H2O + protein polypeptide chain <-> an L-amino acid + a peptide  (intracellular)
   Genes: MetaCyc_GI2N_761_MONOMER

81. MNXR36926_i, EC 3.4.13.9
   L-proline + an L-amino acid <-> a dipeptide with proline at carboxy terminal + H2O  (intracellular)
   Genes: MetaCyc_GI2N_19_MONOMER

82. MNXR36924_i, EC 3.4.13.21
   an L-amino acid + L-aspartate(1-) <-> a dipetide with aspartate at N-terminal + H2O  (intracellular)
   Genes: MetaCyc_GI2N_2456_MONOMER

83. MNXR61739_i, EC 3.4.11.1, 3.4.11.14, 3.4.11.16, 3.4.11.9, 3.4.16.5, 3.4.17.1, 3.4.17.18, 3.4.17.19
   H2O + a peptide <-> an L-amino acid + a peptide  (intracellular)
   Genes: MetaCyc_GI2N_831_MONOMER or MetaCyc_GI2N_2944_MONOMER or MetaCyc_GI2N_2936_MONOMER

84. MNXR61958_i, EC 2.3.2.2
   5-L-glutamyl amino acid + a peptide <-> a (5-L-glutamyl)-L-peptide + an L-amino acid  (intracellular)
   Genes: MetaCyc_GI2N_2400_MONOMER or MetaCyc_GI2N_3471_MONOMER

85. MNXR61786_i, EC 3.4.21.89
   H2O + a peptide with a leader sequence <-> a leader sequence + a peptide  (intracellular)
   Genes: MetaCyc_GI2N_1550_MONOMER or MetaCyc_GI2N_2966_MONOMER

86. MNXR61807_i, EC 3.4.24.-, 3.4.24.55, 3.4.24.76, 3.4.24.77
   H2O + protein polypeptide chain <-> a peptide  (intracellular)
   Genes: MetaCyc_GI2N_1539_MONOMER

87. MNXR61744_i, EC 3.4.11.18
   H2O + a protein with N-terminal methionine <-> L-methionine zwitterion + a peptide  (intracellular)
   Genes: MetaCyc_GI2N_914_MONOMER or MetaCyc_GI2N_2758_MONOMER

88. S-adenosyl-L-methionine:fluoride adenosyltransferase, EC 2.5.1.63
   5'-deoxy-5'-fluoroadenosine + L-methionine zwitterion <-> S-adenosyl-L-methionine + fluoride  (intracellular)

89. MNXR24845_i, EC 2.1.1.33
   S-adenosyl-L-homocysteine + N7-methylguanine46 in tRNA <-> guanine46 in tRNA + S-adenosyl-L-methionine  (intracellular)
   Genes: MetaCyc_GI2N_1234_MONOMER

90. S-Adenosyl-L-methionine:unsaturated-phospholipid methyltransferase (cyclizing), EC 2.1.1.79
   H(+) + S-adenosyl-L-homocysteine + a phospholipid cyclopropane fatty acid <-> a phospholipid olefinic fatty acid + S-adenosyl-L-methionine  (intracellular)
   Genes: MetaCyc_GI2N_1219_MONOMER

91. MNXR23725_i, EC 2.1.1.64
   H(+) + S-adenosyl-L-homocysteine + ubiquinol-10 <-> S-adenosyl-L-methionine + 3-demethylubiquinol-10  (intracellular)
   Genes: MetaCyc_GI2N_2004_MONOMER

92. MNXR1632_i, EC 2.1.1.64
   H(+) + S-adenosyl-L-homocysteine + ubiquinol-8 <-> S-adenosyl-L-methionine + 3-demethylubiquinol-8  (intracellular)
   Genes: MetaCyc_GI2N_2004_MONOMER

93. MNXR62055_i, EC 1.14.-.-
   H2O + 3-demethylubiquinol-8 + an oxidized electron acceptor <-> 5-methoxy-2-methyl-3-octaprenylhydroquinone + AH2 + dioxygen  (intracellular)
   Genes: MetaCyc_GI2N_1037_MONOMER or MetaCyc_GI2N_3460_MONOMER

94. MNXR36762_i, EC 2.1.1.201
   H(+) + 5-methoxy-2-methyl-3-octaprenylhydroquinone + S-adenosyl-L-homocysteine <-> S-adenosyl-L-methionine + 6-methoxy-2-octaprenylhydroquinone  (intracellular)
   Genes: MetaCyc_GI2N_3678_MONOMER

95. MNXR36761_i, EC 1.14.13.-
   H2O + NADP(+) + 6-methoxy-2-octaprenylhydroquinone <-> H(+) + 2-methoxy-6-(all-trans-octaprenyl)phenol + dioxygen + NADPH  (intracellular)
   Genes: MetaCyc_GI2N_3460_MONOMER

96. ammonia monooxygenase, EC 1.14.99.39
   H2O + hydroxylamine + an oxidized electron acceptor <-> NH4(+) + AH2 + dioxygen  (intracellular)

97. succinate:acceptor oxidoreductase, EC 1.3.99.1
   AH2 + fumarate(2-) <-> succinate(2-) + an oxidized electron acceptor  (intracellular)
   Genes: Shewmr4_0402 or Shewmr4_0403 or Shewmr4_0404 or Shewmr4_0405 or Shewmr4_0808 or Shewmr4_1631 or Shewmr4_1632 or Shewmr4_1633 or Shewmr4_1634 or MetaCyc_GI2N_425_MONOMER

98. NADPH:acceptor oxidoreductase, EC 1.6.99.1, 1.6.99.6
   H(+) + NADPH + an oxidized electron acceptor <-> AH2 + NADP(+)  (intracellular)
   Genes: MetaCyc_GI2N_90_MONOMER

99. hydrogen:(acceptor) oxidoreductase, EC 1.12.1.2, 1.12.2.1, 1.12.99.6
   AH2 <-> an oxidized electron acceptor + H2  (intracellular)
   Genes: MetaCyc_GI2N_1905_MONOMER

100. MNXR63289_i
   H(+) + 2-acetyllactate + an oxidized electron acceptor <-> CO(2) + butane-2,3-dione + AH2  (intracellular)

101. NADH:acceptor oxidoreductase, EC 1.6.99.3, 1.6.99.5
   H(+) + NADH(2-) + an oxidized electron acceptor <-> AH2 + NAD(+)  (intracellular)
   Genes: MetaCyc_GI2N_3062_MONOMER

102. ammonia:acceptor oxidoreductase, EC 1.7.99.1
   AH2 + hydroxylamine <-> NH4(+) + H2O + an oxidized electron acceptor  (intracellular)
   Genes: MetaCyc_GI2N_2949_MONOMER

103. MNXR63540_i, EC 1.2.99.3
   2 H2O + crocetin dialdehyde + an oxidized electron acceptor <-> 4 H(+) + AH2 + crocetin  (intracellular)
   Genes: MetaCyc_GI2N_3044_MONOMER

104. MNXR62678_i, EC 1.3.99.-
   3-oxo-23,24-bisnorchol-4-en-22-oyl-CoA + an oxidized electron acceptor <-> 3-oxo-23,24-bisnorchol-4,17(20)-dien-22-oyl-CoA + AH2  (intracellular)

105. MNXR22339_i, EC 4.2.1.-
   3-oxo-23,24-bisnorchol-4,17(20)-dien-22-oyl-CoA + H2O <-> 3-oxo-23,24-bisnorchol-4-en-17-ol-22-oyl-CoA  (intracellular)

106. MNXR62679_i, EC 2.3.1.-
   androstenedione + propanoyl-CoA <-> 3-oxo-23,24-bisnorchol-4-en-17-ol-22-oyl-CoA  (intracellular)

107. MNXR62673_i, EC 1.3.99.-
   3-oxochol-4-en-24-oyl-CoA + an oxidized electron acceptor <-> 3-oxochol-4,22-dien-24-oyl-CoA + AH2  (intracellular)

108. MNXR22323_i, EC 4.2.1.-
   3-oxochol-4,22-dien-24-oyl-CoA + H2O <-> 22-hydroxy-3-oxochol-4-en-24-oyl-CoA  (intracellular)

109. MNXR22324_i, EC 1.1.1.35
   H(+) + NADH(2-) + 3,22-dioxochol-4-en-24-oyl-CoA <-> NAD(+) + 22-hydroxy-3-oxochol-4-en-24-oyl-CoA  (intracellular)

110. Dihydrolipoamide:NAD+ oxidoreductase, EC 1.8.1.4
   H(+) + NADH(2-) + lipoamide <-> (R)-dihydrolipoamide + NAD(+)  (intracellular)
   Genes: MetaCyc_GI2N_453_MONOMER

111. MNXR24110_i, EC 1.8.1.4
   H(+) + NADH(2-) + a [pyruvate dehydrogenase E2 protein] N6-lipoyl-L-lysine <-> a [pyruvate dehydrogenase E2 protein] N6-dihydrolipoyl-L-lysine + NAD(+)  (intracellular)
   Genes: MetaCyc_GI2N_451_MONOMER or MetaCyc_GI2N_453_MONOMER

112. MNXR24111_i, EC 2.3.1.12
   CoA + a [pyruvate dehydrogenase E2 protein] N6-S-acetyldihydrolipoyl-L-lysine <-> a [pyruvate dehydrogenase E2 protein] N6-dihydrolipoyl-L-lysine + acetyl-CoA(4-)  (intracellular)
   Genes: MetaCyc_GI2N_451_MONOMER or MetaCyc_GI2N_2118_MONOMER

113. MNXR62627_i, EC 2.3.1.16
   CoA + 3-oxohexanoyl-CoA <-> acetyl-CoA(4-) + butanoyl-CoA  (intracellular)
   Genes: MetaCyc_GI2N_17_MONOMER or MetaCyc_GI2N_1476_MONOMER

114. MNXR22325_i, EC 2.3.1.16
   CoA + 3,22-dioxochol-4-en-24-oyl-CoA <-> acetyl-CoA(4-) + 3-oxo-23,24-bisnorchol-4-en-22-oyl-CoA  (intracellular)
   Genes: MetaCyc_GI2N_17_MONOMER or MetaCyc_GI2N_1476_MONOMER

115. MNXR61995_i, EC 2.3.1.16
   CoA + 3-oxo-fatty acyl-CoA(4-) <-> acetyl-CoA(4-) + a 2,3,4-saturated fatty acyl CoA  (intracellular)
   Genes: MetaCyc_GI2N_17_MONOMER or MetaCyc_GI2N_1476_MONOMER

116. MNXR61857_i, EC 1.3.8.-
   an oxidized electron-transfer flavoprotein + a 2,3,4-saturated fatty acyl CoA <-> a reduced electron-transfer flavoprotein + a trans-2-enoyl-CoA  (intracellular)
   Genes: MetaCyc_GI2N_2141_MONOMER or MetaCyc_GI2N_2246_MONOMER

117. MNXR63858_i, EC 1.3.8.4
   an oxidized electron-transfer flavoprotein + isovaleryl-CoA <-> a reduced electron-transfer flavoprotein + 3-methylcrotonyl-CoA  (intracellular)
   Genes: MetaCyc_GI2N_2426_MONOMER

118. MNXR63112_i, EC 1.3.8.7
   an oxidized electron-transfer flavoprotein + decanoyl-CoA <-> a reduced electron-transfer flavoprotein + trans-dec-2-enoyl-CoA  (intracellular)
   Genes: MetaCyc_GI2N_2141_MONOMER or MetaCyc_GI2N_2246_MONOMER

119. MNXR62459_i, EC 1.3.8.7
   an oxidized electron-transfer flavoprotein + a medium-chain 2,3,4-saturated fatty acyl CoA <-> a reduced electron-transfer flavoprotein + a medium-chain trans-2,3-dehydroacyl-CoA  (intracellular)
   Genes: MetaCyc_GI2N_2141_MONOMER or MetaCyc_GI2N_2246_MONOMER

120. MNXR61470_i, EC 1.5.5.1
   a reduced electron-transfer flavoprotein + L-glutamine residue <-> an ubiquinol + an oxidized electron-transfer flavoprotein  (intracellular)
   Genes: MetaCyc_GI2N_291_MONOMER

121. MNXR62271_i, EC 1.1.5.5
   ethanol + L-glutamine residue <-> an ubiquinol + acetaldehyde  (intracellular)
   Genes: MetaCyc_GI2N_329_MONOMER or MetaCyc_GI2N_1587_MONOMER or MetaCyc_GI2N_1767_MONOMER or MetaCyc_GI2N_1871_MONOMER or MetaCyc_GI2N_2254_MONOMER or MetaCyc_GI2N_3538_MONOMER

122. MNXR63900_i, EC 1.1.5.3
   L-glutamine residue + sn-glycerol 3-phosphate(2-) <-> an ubiquinol + glycerone phosphate  (intracellular)

123. MNXR63948_i, EC 1.3.5.2, 1.3.99.11
   (S)-dihydroorotate + L-glutamine residue <-> an ubiquinol + orotate  (intracellular)
   Genes: MetaCyc_GI2N_1765_MONOMER

124. MNXR64189_i, EC 1.3.5.1
   succinate(2-) + L-glutamine residue <-> an ubiquinol + fumarate(2-)  (intracellular)
   Genes: MetaCyc_GI2N_427_MONOMER or MetaCyc_GI2N_428_MONOMER or MetaCyc_GI2N_1715_MONOMER or MetaCyc_GI2N_1716_MONOMER or MetaCyc_GI2N_1717_MONOMER or MetaCyc_GI2N_1718_MONOMER